One subsystem of AGORA2 Streptococcus agalactiae LMG 15090, a genome-scale metabolic model of Streptococcus agalactiae LMG 15090, version 2.01: 26 reactions and 21 genes.

1. alcophosphamide:NAD+ oxidoreductase
   Aldophosphamide + proton + Nicotinamide adenine dinucleotide - reduced ⇌ Alcophosphamide + Nicotinamide adenine dinucleotide  (cytosol)
   Genes: SAG0086_RS116840 or QOR44_RS07990 or SAG0086_RS116835

2. 2-carboxybenzaldehyde dehydrogenase
   Water + Nicotinamide adenine dinucleotide + o-Formylbenzoic acid ⇌ 2 proton + Nicotinamide adenine dinucleotide - reduced + Phthalate  (cytosol)
   Genes: SAG0086_RS111510 or WP_000542450.1

3. cis-3-Chloro-2-propene-1-ol:NAD+ oxidoreductase
   cis-3-Chloro-2-propene-1-ol + Nicotinamide adenine dinucleotide ⇌ cis-3-Chloroallyl aldehyde + proton + Nicotinamide adenine dinucleotide - reduced  (cytosol)
   Genes: QOR44_RS07990 or SAG0086_RS116835 or SAG0086_RS116840

4. Cyromazine hydrolase
   Cyclopropylmelamine + Water + proton ⇌ N-Cyclopropylammeline + Ammonium  (cytosol)
   Genes: SAG0086_RS118515

5. N-Cyclopropylammeline Hydrolase
   N-Cyclopropylammeline + Water + proton ⇌ N-Cyclopropylammelide + Ammonium  (cytosol)
   Genes: SAG0086_RS118515

6. N-Cyclopropylammelide Hydrolase
   N-Cyclopropylammelide + Water + proton ⇌ Cyanuric acid + Cyclopropylamine  (cytosol)
   Genes: SAG0086_RS118515

7. Dichloromethane chloride-lyase (chloride-hydrolysing)
   Dichloromethane + Water ⇌ 2 Hydrochloric Acid + formaldehyde  (cytosol)
   Genes: SAG0086_RS111310 or WP_000149079.1

8. formaldehyde:NAD+ oxidoreductase (mycothiol-formylating)
   formaldehyde + Mycothiol + Nicotinamide adenine dinucleotide ⇌ proton + Nicotinamide adenine dinucleotide - reduced + S-Formylmycothiol  (cytosol)
   Genes: WP_000542450.1 or SAG0086_RS111510

9. 5-deoxy-5-fluorocytidine aminohydrolase
   5-Deoxy-5-fluorocytidine + Water + proton ⇌ 5-Deoxy-5-fluorouridine + Ammonium  (cytosol)
   Genes: SAG0086_RS120170

10. N-Formimino-L-aspartate hydroxylase
   N-Formimino-L-aspartate ⇌ Water + Imidazolone acetate  (cytosol)
   Genes: SAG0086_RS116425

11. 5-fluorouridine monophosphate:diphosphate phospho-alpha-D-ribosyl-transferase
   5-Fluorouracil + proton + 5-Phospho-alpha-D-ribose 1-diphosphate ⇌ 5-Fluorouridine monophosphate + Diphosphate  (cytosol)
   Genes: WP_000220672.1 or SAG0086_RS116975

12. 2-Hydroxy-cyclohexan-1-one amidohydrolase
   epsilon-Caprolactam + Water ⇌ 6-Aminohexanoate  (cytosol)
   Genes: SAG0086_RS116425

13. Trichloroethanol:NAD+ Oxidoreductase, EC 1.1.1.1
   Chloral Hydrate + proton + Nicotinamide adenine dinucleotide - reduced → Trichloroethanol + Water + Nicotinamide adenine dinucleotide  (cytosol)
   Genes: SAG0086_RS116840 or SAG0086_RS116835 or QOR44_RS07990

14. 4-Hydroxymethylsalicylaldehyde: NAD+ Oxidoreductase
   2-Hydroxy-4-hydroxymethyl-benzaldehyde + Water + Nicotinamide adenine dinucleotide ⇌ 4-Hydroxymethylsalicylate + 2 proton + Nicotinamide adenine dinucleotide - reduced  (cytosol)
   Genes: SAG0086_RS111510 or WP_000542450.1

15. 1-Hydroxy-2-naphthaldehyde: NAD+ Oxidoreductase
   1-Hydroxy-2-naphthaldehyde + Water + Nicotinamide adenine dinucleotide ⇌ 1-Hydroxy-2-naphthoate + 2 proton + Nicotinamide adenine dinucleotide - reduced  (cytosol)
   Genes: WP_000542450.1 or SAG0086_RS111510

16. 4-hydroxy-5-phenyltetrahydro-1,3-oxazin-2-one:NAD+ oxidoreductase
   4-Hydroxy-5-phenyltetrahydro-1,3-oxazin-2-one + Nicotinamide adenine dinucleotide ⇌ 5-Phenyl-1,3-oxazinane-2,4-dione + proton + Nicotinamide adenine dinucleotide - reduced  (cytosol)
   Genes: SAG0086_RS116840 or SAG0086_RS116835 or QOR44_RS07990

17. ATP:5-methyldeoxycytidine-5-phosphate phosphotransferase
   ATP + Deoxy-5-methylcytidylate ⇌ 5-Methyldeoxycytidine diphosphate + ADP  (cytosol)
   Genes: pyrH

18. 3-Methylsalicylaldehyde: NAD+ Oxidoreductase
   Water + 2-Hydroxy-3-methylbenzaldehyde + Nicotinamide adenine dinucleotide ⇌ 3-Methylsalicylate + 2 proton + Nicotinamide adenine dinucleotide - reduced  (cytosol)
   Genes: SAG0086_RS111510 or WP_000542450.1

19. 1-Naphthaldehyde: NAD+ Oxidoreductase
   1-Naphthaldehyde + Water + Nicotinamide adenine dinucleotide ⇌ alpha-Naphthoic acid + 2 proton + Nicotinamide adenine dinucleotide - reduced  (cytosol)
   Genes: WP_000542450.1 or SAG0086_RS111510

20. 2-Naphthaldehyde: NAD+ Oxidoreductase
   2-Naphthaldehyde + Water + Nicotinamide adenine dinucleotide ⇌ beta-Naphthoic acid + 2 proton + Nicotinamide adenine dinucleotide - reduced  (cytosol)
   Genes: WP_000542450.1 or SAG0086_RS111510

21. 2-phenyl-1,3-propanediol monocarbamate:NAD+ oxidoreductase
   2-Phenyl-1,3-propanediol monocarbamate + Nicotinamide adenine dinucleotide ⇌ 3-Carbamoyl-2-phenylpropionaldehyde + proton + Nicotinamide adenine dinucleotide - reduced  (cytosol)
   Genes: SAG0086_RS116840 or SAG0086_RS116835 or QOR44_RS07990

22. ATP:streptomycin 6-phosphotransferase
   ATP + Streptomycin ⇌ ADP + Streptomycin 6-phosphate  (cytosol)
   Genes: WP_000909523.1 or SAG0086_RS119175

23. Triacetolactone lactonohydrolase
   Water + Triacetate lactone ⇌ Triacetate  (cytosol)
   Genes: SAG0086_RS116900

24. trans-3-Chloro-2-propene-1-ol:NAD+ oxidoreductase
   Nicotinamide adenine dinucleotide + trans-3-Chloro-2-propene-1-ol ⇌ proton + Nicotinamide adenine dinucleotide - reduced + trans-3-Chloroallyl aldehyde  (cytosol)
   Genes: SAG0086_RS116835 or QOR44_RS07990 or SAG0086_RS116840

25. 6-thioinosine 5-monophosphate:NAD+ oxidoreductase
   6-Thioinosine 5-monophosphate + Water + Nicotinamide adenine dinucleotide ⇌ 6-Thioxanthine 5-monophosphate + proton + Nicotinamide adenine dinucleotide - reduced  (cytosol)
   Genes: WP_000073441.1

26. ATP:viomycin O-phosphotransferase
   ATP + Viomycin ⇌ ADP + proton + O-Phosphoviomycin  (cytosol)
   Genes: WP_000744293.1 or WP_000177414.1 or SAG0086_RS114185 or WP_000833762.1

Subsystem: Xenobiotics metabolism